Path2Models BMID000000142282: Phosphonate and phosphinate metabolism
Organism: Streptococcus thermophilus (strain ND03)
2 reactions and 2 genes.
The model assigns no subsystems; reactions are grouped by the KEGG pathway of their KEGG reaction, so a group may be only a fragment of its pathway. Arrows are two-way because the pipeline did not curate directions.

1. Phosphonoacetate phosphonohydrolase (MNXR6705_i), EC 3.11.1.2
   H2O + hydrogen phosphonatoacetate(2-) <=> H(+) + acetate + phosphate  (intracellular)
   Genes: STND_0850

2. acetyl-CoA:demethylphosphinothricin N-acetyltransferase (MNXR18463_i), EC 2.3.1.-
   H(+) + CoA + N-acetyl demethylphosphinothricin <=> acetyl-CoA(4-) + demethyl-phosphinothricin  (intracellular)
   Genes: STND_1247